Alternate Carbon Metabolism in an organism or community that the file does not name
Subsystem of bin86.mdl (vicru93/Community-scale-metabolic-modelling-in-AD), a genome-scale metabolic model of an organism or community that the file does not name. It holds 11 reactions and 21 genes.
The model file names no subsystems; reactions are grouped by the subsystem or pathway that their identifiers have in BiGG, VMH, KEGG or MetaCyc, so a group may be only a fragment of its pathway.

reaction | equation | compartment | EC | gene rule | PMID
Lactose galactohydrolase | H2O + LACT <=> D-Glucose + Galactose | cytosol | 3.2.1.23, 3.2.1.108 | bin86.fa_assembly.RAST.CDS.781 and bin86.fa_assembly.RAST.CDS.781_mRNA | -
Maltodextrin glucosidase (maltopentaose) | H2O + Maltopentaose <=> D-Glucose + Maltotetraose | cytosol | - | bin86.fa_assembly.RAST.CDS.292_mRNA and bin86.fa_assembly.RAST.CDS.292 | -
Maltodextrin glucosidase (maltohexaose) | H2O + Maltohexaose <=> D-Glucose + Maltopentaose | cytosol | - | bin86.fa_assembly.RAST.CDS.292_mRNA and bin86.fa_assembly.RAST.CDS.292 | -
Maltodextrin glucosidase (maltotetraose) | H2O + Maltotetraose <=> D-Glucose + Amylotriose | cytosol | - | bin86.fa_assembly.RAST.CDS.1614 and bin86.fa_assembly.RAST.CDS.1614_mRNA | -
D-glucose aldose-ketose-isomerase | D-Glucose <=> D-Fructose | cytosol | 5.3.1.5 | bin86.fa_assembly.RAST.CDS.1586 | -
ATP:D-fructose 6-phosphotransferase | ATP + D-Fructose => ADP + H+ + D-fructose-6-phosphate | cytosol | 2.7.1.1, 2.7.1.4 | bin86.fa_assembly.RAST.CDS.1917_mRNA and bin86.fa_assembly.RAST.CDS.1917 | -
Maltodextrin glucosidase (maltoheptaose) | H2O + Maltoheptaose <=> D-Glucose + Maltohexaose | cytosol | - | bin86.fa_assembly.RAST.CDS.1614 and bin86.fa_assembly.RAST.CDS.1614_mRNA | -
Amylomaltase (maltohexaose) | Maltose + Maltohexaose <=> D-Glucose + Maltoheptaose | cytosol | 2.4.1.25 | bin86.fa_assembly.RAST.CDS.1738_mRNA and bin86.fa_assembly.RAST.CDS.1738 | -
Maltodextrin phosphorylase (maltohexaose) | Phosphate + Maltohexaose <=> Glucose-1-phosphate + Maltopentaose | cytosol | - | bin86.fa_assembly.RAST.CDS.1463 and bin86.fa_assembly.RAST.CDS.1463_mRNA | -
Maltodextrin phosphorylase (maltopentaose) | Phosphate + Maltopentaose <=> Glucose-1-phosphate + Maltotetraose | cytosol | - | bin86.fa_assembly.RAST.CDS.1463 and bin86.fa_assembly.RAST.CDS.1463_mRNA | -
Glycerone phosphate phosphohydrolase (alkaline optimum) | H2O + Glycerone-phosphate => Phosphate + Glycerone | cytosol | 3.1.3.2, 3.1.3.1 | bin86.fa_assembly.RAST.CDS.1454 and bin86.fa_assembly.RAST.CDS.1522 and bin86.fa_assembly.RAST.CDS.2138 and bin86.fa_assembly.RAST.CDS.1522_mRNA and bin86.fa_assembly.RAST.CDS.1454_mRNA and bin86.fa_assembly.RAST.CDS.382 and bin86.fa_assembly.RAST.CDS.2138_mRNA and bin86.fa_assembly.RAST.CDS.382_mRNA | -